# Metabolic pathways - Yersinia pseudotuberculosis ATCC 6904 (part 7 of 9)
KEGG pathway ypq01100
Organism: Yersinia pseudotuberculosis ATCC 6904 (Prokaryotes > Bacteria > Enterobacteria > Yersinia)
Derived from the reference map by orthology, which does not show that the pathway is active here.

Further reactions:
* L-Phenylalanine <=> 2-Phenylacetamide. L-Phenylalanine + Oxygen <=> 2-Phenylacetamide + CO2 (R00698, EC 1.11.1.21). Catalysed by catalase-peroxidase: katG (DJ40_1562).
* L-Phenylalanine <=> Phenethylamine. L-Phenylalanine <=> Phenethylamine + CO2 (R00699, EC 4.1.1.28). Catalysed by aromatic-L-amino-acid/L-tryptophan decarboxylase: DJ40_1004.
* 4-Hydroxyphenylacetate <=> 3,4-Dihydroxyphenylacetate. 4-Hydroxyphenylacetate + Oxygen + NADH + H+ <=> 3,4-Dihydroxyphenylacetate + NAD+ + H2O (R02698, EC 1.14.14.9). Catalysed by 4-hydroxyphenylacetate 3-monooxygenase: hpaB (DJ40_578); flavin reductase (NADH): hpaC.
* Mandelonitrile <=> Prunasin. Prunasin + H2O <=> Mandelonitrile + D-Glucose (R02558, EC 3.2.1.21). Catalysed by beta-glucosidase: bglB (DJ40_1220), DJ40_2982.
* Prunasin <=> Amygdalin. Prunasin + D-Glucose <=> Amygdalin + H2O (R02985, EC 3.2.1.21). Catalysed by beta-glucosidase: bglB, DJ40_2982.
* Quercetin <=> Isoquercitrin. Isoquercitrin + H2O <=> Quercetin + beta-D-Glucose (R13065, EC 3.2.1.21). Catalysed by beta-glucosidase: bglB, DJ40_2982.
* 4-Coumaryl alcohol <=> p-Hydroxyphenyl lignin (R04007, EC 1.11.1.21). Catalysed by catalase-peroxidase: katG.
* Coniferyl alcohol <=> Guaiacyl lignin (R02596, EC 1.11.1.21). Catalysed by catalase-peroxidase: katG.
* Sinapyl alcohol <=> Syringyl lignin (R03919, EC 1.11.1.21). Catalysed by catalase-peroxidase: katG.
* Itaconate <=> Itaconyl-CoA. ATP + Itaconate + CoA <=> ADP + Orthophosphate + Itaconyl-CoA (R02404, EC 6.2.1.5). Catalysed by succinyl-CoA synthetase alpha subunit: sucD; succinyl-CoA synthetase beta subunit: sucC.
* Itaconate <=> Itaconyl-CoA. Succinyl-CoA + Itaconate <=> Succinate + Itaconyl-CoA (R02407, EC 2.8.3.-). Catalysed by itaconate CoA-transferase: DJ40_391.
* Glycerone phosphate <=> Methylglyoxal. Glycerone phosphate <=> Methylglyoxal + Orthophosphate (R01016, EC 4.2.3.3). Catalysed by methylglyoxal synthase: mgsA (DJ40_765).
* 2-Deoxy-5-keto-D-gluconic acid 6-phosphate <=> 2-Deoxy-5-keto-D-gluconic acid. 2-Deoxy-5-keto-D-gluconic acid + ATP <=> 2-Deoxy-5-keto-D-gluconic acid 6-phosphate + ADP (R05661, EC 2.7.1.92). Catalysed by 5-dehydro-2-deoxygluconokinase: DJ40_1195.
* D-Ribulose 5-phosphate <=> D-Ribulose. ATP + D-Ribulose <=> ADP + D-Ribulose 5-phosphate (R01526, EC 2.7.1.16, 2.7.1.47). Catalysed by L-ribulokinase: araB (DJ40_131); D-ribulokinase: fggy (DJ40_2821).
* GTP <=> GMP. GTP + H2O <=> GMP + Diphosphate (R00426, EC 3.6.1.9). Catalysed by nucleoside triphosphate diphosphatase: mazG.
* GTP <=> Guanosine 3'-diphosphate 5'-triphosphate. ATP + GTP <=> AMP + Guanosine 3'-diphosphate 5'-triphosphate (R00429, EC 2.7.6.5). Catalysed by GTP pyrophosphokinase: relA (DJ40_1621); GTP diphosphokinase / guanosine-3',5'-bis(diphosphate) 3'-diphosphatase: spoT (DJ40_2387).
* Guanosine 3'-diphosphate 5'-triphosphate <=> Guanosine 3',5'-bis(diphosphate). Guanosine 3'-diphosphate 5'-triphosphate + H2O <=> Guanosine 3',5'-bis(diphosphate) + Orthophosphate (R03409, EC 3.6.1.11, 3.6.1.40). Catalysed by exopolyphosphatase / guanosine-5'-triphosphate,3'-diphosphate pyrophosphatase: DJ40_2260, ppx (DJ40_3738).
* Guanosine 3',5'-bis(diphosphate) <=> GDP. Guanosine 3',5'-bis(diphosphate) + H2O <=> GDP + Diphosphate (R00336, EC 3.1.7.2). Catalysed by GTP diphosphokinase / guanosine-3',5'-bis(diphosphate) 3'-diphosphatase: spoT.
* GDP <=> GTP. GTP + Pyruvate <=> GDP + Phosphoenolpyruvate (R00430, EC 2.7.1.40). Catalysed by pyruvate kinase: pyk.
* GTP <=> 3',5'-Cyclic GMP. GTP <=> 3',5'-Cyclic GMP + Diphosphate (R00434, EC 4.6.1.1). Catalysed by adenylate cyclase, class 1: DJ40_2234; adenylate cyclase, class 2: DJ40_1019.
* 3',5'-Cyclic GMP <=> GMP. 3',5'-Cyclic GMP + H2O <=> GMP (R01234, EC 3.1.4.17). Catalysed by 3',5'-cyclic-nucleotide phosphodiesterase: DJ40_3577.
* GMP <=> Guanosine. ATP + Guanosine <=> ADP + GMP (R01228, EC 2.7.1.73). Catalysed by inosine kinase: gsk (DJ40_1342).
* Guanine <=> GMP. GMP + Diphosphate <=> Guanine + 5-Phospho-alpha-D-ribose 1-diphosphate (R01229, EC 2.4.2.22, 2.4.2.8). Catalysed by hypoxanthine phosphoribosyltransferase: hpt (DJ40_1649); xanthine phosphoribosyltransferase: gpt (DJ40_1456).
* Xanthine <=> Xanthosine 5'-phosphate. Xanthosine 5'-phosphate + Diphosphate <=> Xanthine + 5-Phospho-alpha-D-ribose 1-diphosphate (R02142, EC 2.4.2.22, 2.4.2.8). Catalysed by hypoxanthine phosphoribosyltransferase: hpt; xanthine phosphoribosyltransferase: gpt.
* Xanthosine 5'-phosphate <=> Xanthosine. Xanthosine 5'-phosphate + H2O <=> Xanthosine + Orthophosphate (R02719, EC 3.1.3.5). Catalysed by 5'-nucleotidase: DJ40_1151; 5'/3'-nucleotidase: surE; 5'-nucleotidase / UDP-sugar diphosphatase: DJ40_1339.
* Xanthosine <=> Xanthine. Xanthosine + Orthophosphate <=> Xanthine + alpha-D-Ribose 1-phosphate (R02297, EC 2.4.2.1). Catalysed by purine-nucleoside phosphorylase: xapA; purine-nucleoside phosphorylase: deoD; purine/pyrimidine-nucleoside phosphorylase: DJ40_1446.
* dGTP <=> dGMP. dGTP + H2O <=> dGMP + Diphosphate (R01855, EC 3.6.1.-). Catalysed by XTP/dITP diphosphohydrolase: rdgB (DJ40_3294).
* dGTP <=> Deoxyguanosine. dGTP + H2O <=> Deoxyguanosine + Triphosphate (R01856, EC 3.1.5.1). Catalysed by dGTPase: dgt (DJ40_1624).
* Deoxyguanosine <=> dGMP. dGMP + H2O <=> Deoxyguanosine + Orthophosphate (R01968, EC 3.1.3.5, 3.1.3.89). Catalysed by 5'-nucleotidase: DJ40_1151; 5'/3'-nucleotidase: surE; 5'-deoxynucleotidase: yfbR (DJ40_3953); 5'-nucleotidase / UDP-sugar diphosphatase: DJ40_1339.
* Deoxyguanosine <=> Guanine. Deoxyguanosine + Orthophosphate <=> Guanine + 2-Deoxy-D-ribose 1-phosphate (R01969, EC 2.4.2.1). Catalysed by purine-nucleoside phosphorylase: xapA; purine-nucleoside phosphorylase: deoD.
* GTP <=> dGTP. GTP + Formate <=> dGTP + CO2 + H2O (R11633, EC 1.1.98.6). Catalysed by ribonucleoside-triphosphate reductase (formate): nrdD (DJ40_1868).
* Dihydrofolate <=> Folate. Dihydrofolate + NAD+ <=> Folate + NADH + H+ (R02235, EC 1.5.1.3). Catalysed by dihydrofolate reductase: folA.
* Folate <=> Tetrahydrofolate. Tetrahydrofolate + 2 NAD+ <=> Folate + 2 NADH + 2 H+ (R00937, EC 1.5.1.3). Catalysed by dihydrofolate reductase: folA.
* Tetrahydrofolate <=> 10-Formyltetrahydrofolate. 10-Formyltetrahydrofolate + H2O <=> Formate + Tetrahydrofolate (R00944, EC 3.5.1.10). Catalysed by formyltetrahydrofolate deformylase: purU (DJ40_208).
* Folinic acid <=> 5,10-Methenyltetrahydrofolate. ATP + Folinic acid + H+ <=> ADP + Orthophosphate + 5,10-Methenyltetrahydrofolate (R02301, EC 6.3.3.2). Catalysed by 5-formyltetrahydrofolate cyclo-ligase: DJ40_3323.
* Tetrahydrofolate <=> 10-Formyltetrahydrofolate. L-Methionyl-tRNA + 10-Formyltetrahydrofolate <=> Tetrahydrofolate + N-Formylmethionyl-tRNA (R03940, EC 2.1.2.9). Catalysed by methionyl-tRNA formyltransferase: fmt (DJ40_2731).
* Tetrahydrofolate <=> 5,10-Methenyltetrahydrofolate. 5'-Phosphoribosylglycinamide + 5,10-Methenyltetrahydrofolate + H2O <=> 5'-Phosphoribosyl-N-formylglycinamide + Tetrahydrofolate (R04326, EC 2.1.2.2). Catalysed by phosphoribosylglycinamide formyltransferase 1: purN.
* Folate <=> Tetrahydrofolate. Tetrahydrofolate + 2 NADP+ <=> Folate + 2 NADPH + 2 H+ (R00940, EC 1.5.1.3). Catalysed by dihydrofolate reductase: folA.
* Dihydrofolate <=> Folate. Dihydrofolate + NADP+ <=> Folate + NADPH + H+ (R02236, EC 1.5.1.3). Catalysed by dihydrofolate reductase: folA.
* Thiosulfate <=> Sulfite. Thiosulfate + Cyanide ion <=> Sulfite + Thiocyanate (R01931, EC 2.8.1.1). Catalysed by thiosulfate/3-mercaptopyruvate sulfurtransferase: sseA; thiosulfate sulfurtransferase: glpE (DJ40_2618).
* P1,P4-Bis(5'-adenosyl)tetraphosphate <=> ADP. P1,P4-Bis(5'-adenosyl)tetraphosphate + H2O <=> 2 ADP (R00125, EC 3.6.1.41). Catalysed by bis(5'-nucleosyl)-tetraphosphatase (symmetrical): apaH (DJ40_1738).
* AMP <=> Adenine. AMP + H2O <=> Adenine + D-Ribose 5-phosphate (R00182, EC 3.2.2.4). Catalysed by AMP nucleosidase: amn (DJ40_95); pyrimidine/purine-5'-nucleotide nucleosidase: DJ40_3468.
* Adenosine <=> Adenine. Adenosine + Orthophosphate <=> Adenine + alpha-D-Ribose 1-phosphate (R01561, EC 2.4.2.1). Catalysed by purine-nucleoside phosphorylase: xapA; purine-nucleoside phosphorylase: deoD; purine-nucleoside/S-methyl-5'-thioadenosine phosphorylase / adenosine deaminase: DJ40_1521; purine/pyrimidine-nucleoside phosphorylase: DJ40_1446.
* AMP <=> Adenine. AMP + Diphosphate <=> Adenine + 5-Phospho-alpha-D-ribose 1-diphosphate (R00190, EC 2.4.2.7). Catalysed by adenine phosphoribosyltransferase: apt (DJ40_1368), DJ40_2537.
* ATP <=> AMP. ATP + H2O <=> AMP + Diphosphate (R00087, EC 3.6.1.9). Catalysed by nucleoside triphosphate diphosphatase: mazG.
* ATP <=> 3',5'-Cyclic AMP. ATP <=> 3',5'-Cyclic AMP + Diphosphate (R00089, EC 4.6.1.1). Catalysed by adenylate cyclase, class 1: DJ40_2234; adenylate cyclase, class 2: DJ40_1019.
* 3',5'-Cyclic AMP <=> AMP. 3',5'-Cyclic AMP + H2O <=> AMP (R00191, EC 3.1.4.17, 3.1.4.53). Catalysed by 3',5'-cyclic-nucleotide phosphodiesterase: DJ40_3577; 3',5'-cyclic-AMP phosphodiesterase: DJ40_3028.
* dATP <=> dADP. dATP + Pyruvate <=> dADP + Phosphoenolpyruvate (R01138, EC 2.7.1.40). Catalysed by pyruvate kinase: pyk.
* dADP <=> dAMP. ATP + dAMP <=> ADP + dADP (R01547, EC 2.7.4.3). Catalysed by adenylate kinase: adk.
* dAMP <=> Deoxyadenosine. dAMP + H2O <=> Deoxyadenosine + Orthophosphate (R02088, EC 3.1.3.5, 3.1.3.89). Catalysed by 5'-nucleotidase: DJ40_1151; 5'/3'-nucleotidase: surE; 5'-deoxynucleotidase: yfbR; 5'-nucleotidase / UDP-sugar diphosphatase: DJ40_1339.
* Deoxyadenosine <=> Adenine. Deoxyadenosine + Orthophosphate <=> Adenine + 2-Deoxy-D-ribose 1-phosphate (R02557, EC 2.4.2.1). Catalysed by purine-nucleoside phosphorylase: xapA; purine-nucleoside phosphorylase: deoD.
* ATP <=> dATP. ATP + Formate <=> dATP + CO2 + H2O (R11634, EC 1.1.98.6). Catalysed by ribonucleoside-triphosphate reductase (formate): nrdD.
* Methanesulfonic acid <=> Sulfite. Methanesulfonic acid + Reduced FMN + Oxygen <=> FMN + Sulfite + H2O + Formaldehyde (R10206, EC 1.14.14.34, 1.14.14.5). Catalysed by FMN reductase: ssuE (DJ40_2807); alkanesulfonate monooxygenase: ssuD (DJ40_2809).
* Dimethyl sulfide <=> Dimethyl sulfoxide. Dimethyl sulfide + Menaquinone + H2O <=> Dimethyl sulfoxide + Menaquinol (R09501, EC 1.8.5.3). Catalysed by anaerobic dimethyl sulfoxide reductase subunit A: dmsA (DJ40_1568), DJ40_3854; anaerobic dimethyl sulfoxide reductase subunit B: dmsB (DJ40_1567), dmsB (DJ40_3853); anaerobic dimethyl sulfoxide reductase subunit C: DJ40_1566, DJ40_3852.
* L-Methionine <=> L-Methionine S-oxide. L-Methionine + Thioredoxin disulfide + H2O <=> L-Methionine S-oxide + Thioredoxin (R02025, EC 1.8.4.14). Catalysed by L-methionine (R)-S-oxide reductase: yebR (DJ40_4192).
* Cob(I)yrinate a,c diamide <=> Adenosyl cobyrinate a,c diamide. Cob(I)yrinate a,c diamide + ATP <=> Adenosyl cobyrinate a,c diamide + Triphosphate (R05220, EC 2.5.1.17). Catalysed by cob(I)alamin adenosyltransferase: cobO.
* 1-(5'-Phosphoribosyl)-5-amino-4-imidazolecarboxamide <=> 5-Amino-4-imidazolecarboxyamide. 1-(5'-Phosphoribosyl)-5-amino-4-imidazolecarboxamide + Diphosphate <=> 5-Amino-4-imidazolecarboxyamide + 5-Phospho-alpha-D-ribose 1-diphosphate (R04378, EC 2.4.2.7). Catalysed by adenine phosphoribosyltransferase: apt, DJ40_2537.
* IMP <=> Inosine. ATP + Inosine <=> ADP + IMP (R01131, EC 2.7.1.73). Catalysed by inosine kinase: gsk.
* Hypoxanthine <=> Deoxyinosine. Deoxyinosine + Orthophosphate <=> Hypoxanthine + 2-Deoxy-D-ribose 1-phosphate (R02748, EC 2.4.2.1). Catalysed by purine-nucleoside phosphorylase: xapA; purine-nucleoside phosphorylase: deoD.
* IMP <=> Hypoxanthine. IMP + Diphosphate <=> Hypoxanthine + 5-Phospho-alpha-D-ribose 1-diphosphate (R01132, EC 2.4.2.8). Catalysed by hypoxanthine phosphoribosyltransferase: hpt.
* IMP <=> GMP. IMP + Ammonia + NADP+ <=> GMP + NADPH + H+ (R01134, EC 1.7.1.7). Catalysed by GMP reductase: guaC (DJ40_1668).
* Dimethylallyl diphosphate <=> tRNA containing 6-isopentenyladenosine. Dimethylallyl diphosphate + tRNA adenine <=> Diphosphate + tRNA containing 6-isopentenyladenosine (R01122, EC 2.5.1.75). Catalysed by tRNA dimethylallyltransferase: miaA (DJ40_1979).
* 3-Methyl-2-oxobutanoic acid <=> L-Valine. L-Valine + Pyruvate <=> 3-Methyl-2-oxobutanoic acid + L-Alanine (R01215, EC 2.6.1.66). Catalysed by valine--pyruvate aminotransferase: DJ40_2475; alanine-synthesizing transaminase: DJ40_3954.
* 2-Oxobutanoate <=> Propanoyl-CoA. 2-Oxobutanoate + CoA <=> Propanoyl-CoA + Formate (R06987, EC 2.3.1.54). Catalysed by formate C-acetyltransferase: pflB.
* alpha-D-Glucose <=> D-Fructose (R00878, EC 5.3.1.5). Catalysed by xylose isomerase: xylA (DJ40_2515).
* D-Fructose <=> D-Fructose 6-phosphate. ATP + D-Fructose <=> ADP + D-Fructose 6-phosphate (R00760, EC 2.7.1.4). Catalysed by fructokinase: DJ40_1444.
* D-Fructose 1-phosphate <=> Glycerone phosphate. D-Fructose 1-phosphate <=> Glycerone phosphate + D-Glyceraldehyde (R02568, EC 4.1.2.13). Catalysed by fructose-bisphosphate aldolase, class II: DJ40_2592, fbaA.
* D-Fructose 1-phosphate <=> D-Fructose 1,6-bisphosphate. ATP + D-Fructose 1-phosphate <=> ADP + D-Fructose 1,6-bisphosphate (R13203, EC 2.7.1.56). Catalysed by 1-phosphofructokinase: pfkB (DJ40_899).
* D-Mannose <=> D-Mannose 6-phosphate. Protein N(pi)-phospho-L-histidine + D-Mannose <=> Protein histidine + D-Mannose 6-phosphate (R02630, EC 2.7.1.191). Catalysed by mannose PTS system EIIAB component: manX (DJ40_589); mannose PTS system EIIC component: DJ40_590; mannose PTS system EIID component: DJ40_591.
* D-Fructose <=> D-Fructose 1-phosphate. Protein N(pi)-phospho-L-histidine + D-Fructose <=> Protein histidine + D-Fructose 1-phosphate (R03232, EC 2.7.1.202). Catalysed by fructose PTS system EIIBC or EIIC component: DJ40_898.
* alpha-D-Glucose <=> beta-D-Glucose (R01602, EC 5.1.3.3). Catalysed by aldose 1-epimerase: galM.
* beta-D-Glucose <=> beta-D-Glucose 6-phosphate. ATP + beta-D-Glucose <=> ADP + beta-D-Glucose 6-phosphate (R01600, EC 2.7.1.2). Catalysed by glucokinase: glk.
* alpha-D-Glucose 6-phosphate <=> alpha-D-Glucose. Protein N(pi)-phospho-L-histidine + D-Glucose <=> Protein histidine + alpha-D-Glucose 6-phosphate (R02738, EC 2.7.1.199). Catalysed by sugar PTS system EIIA component: crr (DJ40_3818); glucose PTS system EIICB or EIICBA component: ptsG (DJ40_4079).
* CTP <=> CMP. CTP + H2O <=> CMP + Diphosphate (R00515, EC 3.6.1.65, 3.6.1.9, 3.6.1.-). Catalysed by nucleoside triphosphate diphosphatase: mazG; nucleoside triphosphate pyrophosphatase: maf (DJ40_2852); (d)CTP diphosphatase: nudG (DJ40_212).
* CMP <=> Cytosine. CMP + H2O <=> Cytosine + D-Ribose 5-phosphate (R00510, EC 3.2.2.10). Catalysed by pyrimidine/purine-5'-nucleotide nucleosidase: DJ40_3468.
* CMP <=> Cytidine. CMP + H2O <=> Cytidine + Orthophosphate (R00511, EC 3.1.3.5, 3.1.3.-). Catalysed by 5'-nucleotidase: DJ40_1151; 5'/3'-nucleotidase: surE; pyrimidine 5'-nucleotidase: DJ40_88; 5'-nucleotidase / UDP-sugar diphosphatase: DJ40_1339.
* Cytidine <=> Uridine. Cytidine + H2O <=> Uridine + Ammonia (R01878, EC 3.5.4.5). Catalysed by cytidine deaminase: cdd (DJ40_685).
* Uracil <=> Cytosine. Cytosine + H2O <=> Uracil + Ammonia (R00974, EC 3.5.4.1). Catalysed by cytosine/creatinine deaminase: codA (DJ40_2657).
* Cytidine <=> Cytosine. Cytidine + Orthophosphate <=> Cytosine + alpha-D-Ribose 1-phosphate (R02296, EC 2.4.2.2). Catalysed by purine/pyrimidine-nucleoside phosphorylase: DJ40_1446.
* CMP <=> Cytidine. ATP + Cytidine <=> ADP + CMP (R00513, EC 2.7.1.48). Catalysed by uridine kinase: udk (DJ40_676).
* CMP <=> Cytidine. UTP + Cytidine <=> UDP + CMP (R00516). Catalysed by uridine kinase: udk.
* CMP <=> Cytidine. GTP + Cytidine <=> GDP + CMP (R00517, EC 2.7.1.48). Catalysed by uridine kinase: udk.
* CMP <=> Cytidine. dATP + Cytidine <=> dADP + CMP (R01548). Catalysed by uridine kinase: udk.
* CMP <=> Cytidine. dGTP + Cytidine <=> dGDP + CMP (R02091). Catalysed by uridine kinase: udk.
* CMP <=> Cytidine. dCTP + Cytidine <=> dCDP + CMP (R02371). Catalysed by uridine kinase: udk.
* CMP <=> Cytidine. dUTP + Cytidine <=> dUDP + CMP (R02372). Catalysed by uridine kinase: udk.
* CDP <=> CMP. ATP + CMP <=> ADP + CDP (R00512, EC 2.7.4.25). Catalysed by CMP/dCMP kinase: cmk (DJ40_811).
* dCTP <=> dCMP. dCTP + H2O <=> dCMP + Diphosphate (R01668, EC 3.6.1.65). Catalysed by (d)CTP diphosphatase: nudG.
* dCTP <=> dUTP. dCTP + H2O <=> dUTP + Ammonia (R02325, EC 3.5.4.13). Catalysed by dCTP deaminase: dcd (DJ40_675).
* dUDP <=> dUMP. ATP + dUMP <=> ADP + dUDP (R02098, EC 2.7.4.9). Catalysed by dTMP kinase: tmk.
* dUTP <=> UTP. UTP + Formate <=> dUTP + CO2 + H2O (R11635, EC 1.1.98.6). Catalysed by ribonucleoside-triphosphate reductase (formate): nrdD.
* CTP <=> dCTP. CTP + Formate <=> dCTP + CO2 + H2O (R11636, EC 1.1.98.6). Catalysed by ribonucleoside-triphosphate reductase (formate): nrdD.
* L-Serine <=> D-Serine (R00589, EC 5.1.1.10). Catalysed by amino-acid racemase: DJ40_3919; amino-acid racemase: alr.
* L-Serine <=> Dehydroalanine. L-Serine <=> Dehydroalanine + H2O (R00590, EC 4.3.1.17). Catalysed by L-serine dehydratase: DJ40_576.
* L-Serine <=> 5,10-Methylenetetrahydromethanopterin. L-Serine + 5,6,7,8-Tetrahydromethanopterin <=> 5,10-Methylenetetrahydromethanopterin + Glycine + H2O (R09099, EC 2.1.2.1). Catalysed by glycine hydroxymethyltransferase: glyA.
* Chitin <=> N-Acetyl-D-glucosamine. Chitin + H2O <=> N-Acetyl-D-glucosamine + Chitin (R01206, EC 3.2.1.14). Catalysed by chitinase: chiA (DJ40_3065).
* Chitin <=> Chitobiose. Chitin + H2O <=> Chitobiose + Chitin (R02334, EC 3.2.1.14). Catalysed by chitinase: chiA.
* Chitobiose <=> N-Acetyl-D-glucosamine. Chitobiose + H2O <=> 2 N-Acetyl-D-glucosamine (R00022, EC 3.2.1.52). Catalysed by beta-N-acetylhexosaminidase: nagZ (DJ40_4085); hexosaminidase: chb.
* Uroporphyrinogen I <=> Coproporphyrinogen I. Uroporphyrinogen I <=> Coproporphyrinogen I + 4 CO2 (R04972, EC 4.1.1.37). Catalysed by uroporphyrinogen decarboxylase: hemE.
* Heme <=> Heme O. Heme + H2O + trans,trans-Farnesyl diphosphate <=> Heme O + Diphosphate (R07411, EC 2.5.1.141). Catalysed by heme o synthase: cyoE (DJ40_1410).
* Hydroxyproline <=> L-1-Pyrroline-3-hydroxy-5-carboxylate. Hydroxyproline + NAD+ <=> L-1-Pyrroline-3-hydroxy-5-carboxylate + NADH + H+ (R03291, EC 1.5.1.2). Catalysed by pyrroline-5-carboxylate reductase: proC.
* Hydroxyproline <=> L-1-Pyrroline-3-hydroxy-5-carboxylate. Hydroxyproline + NADP+ <=> L-1-Pyrroline-3-hydroxy-5-carboxylate + NADPH + H+ (R03293, EC 1.5.1.2). Catalysed by pyrroline-5-carboxylate reductase: proC.
* alpha-D-Ribose 1-phosphate <=> D-Ribose 5-phosphate (R01057, EC 5.4.2.2, 5.4.2.7). Catalysed by phosphoglucomutase: pgm; phosphopentomutase: deoB (DJ40_1789).
* UMP <=> UTP. UTP + H2O <=> UMP + Diphosphate (R00662, EC 3.6.1.9, 3.6.1.-). Catalysed by nucleoside triphosphate diphosphatase: mazG; nucleoside triphosphate pyrophosphatase: maf; UTP pyrophosphatase: DJ40_2948.
* UMP <=> Uridine. UMP + H2O <=> Uridine + Orthophosphate (R00963, EC 3.1.3.5, 3.1.3.-). Catalysed by 5'-nucleotidase: DJ40_1151; 5'/3'-nucleotidase: surE; pyrimidine 5'-nucleotidase: DJ40_88; 5'-nucleotidase / UDP-sugar diphosphatase: DJ40_1339.
* UMP <=> Uracil. UMP + Diphosphate <=> Uracil + 5-Phospho-alpha-D-ribose 1-diphosphate (R00966, EC 2.4.2.9). Catalysed by uracil phosphoribosyltransferase: upp (DJ40_3747).
* UMP <=> Uridine. UTP + Uridine <=> UDP + UMP (R00967). Catalysed by uridine kinase: udk.
* UMP <=> Uridine. GTP + Uridine <=> GDP + UMP (R00968, EC 2.7.1.48). Catalysed by uridine kinase: udk.
* UMP <=> Uridine. ITP + Uridine <=> IDP + UMP (R00970). Catalysed by uridine kinase: udk.
* UMP <=> Uridine. dGTP + Uridine <=> dGDP + UMP (R01880). Catalysed by uridine kinase: udk.
* UMP <=> Uridine. dTTP + Uridine <=> dTDP + UMP (R02097). Catalysed by uridine kinase: udk.
* UMP <=> Uridine. dCTP + Uridine <=> dCDP + UMP (R02327). Catalysed by uridine kinase: udk.
* UMP <=> Uridine. dUTP + Uridine <=> dUDP + UMP (R02332). Catalysed by uridine kinase: udk.
* UMP <=> Uracil. UMP + H2O <=> Uracil + D-Ribose 5-phosphate (R12955, EC 3.2.2.10). Catalysed by pyrimidine/purine-5'-nucleotide nucleosidase: DJ40_3468.
* Riboflavin <=> FMN. FMN + H2O <=> Riboflavin + Orthophosphate (R00548, EC 3.1.3.102, 3.1.3.2). Catalysed by 4-phytase / acid phosphatase: appA (DJ40_4145); FMN hydrolase / 5-amino-6-(5-phospho-D-ribitylamino)uracil phosphatase: DJ40_2227.
* Thiamin diphosphate <=> Thiamin monophosphate. Thiamin diphosphate + H2O <=> Thiamin monophosphate + Orthophosphate (R00615, EC 3.6.1.-). Catalysed by ribosome biogenesis GTPase / thiamine phosphate phosphatase: rsgA.
* Thiamin diphosphate <=> Thiamin triphosphate. Thiamin diphosphate + ADP <=> Thiamin triphosphate + AMP (R11319, EC 2.7.4.3). Catalysed by adenylate kinase: adk.
* Inositol 1-phosphate <=> myo-Inositol. Inositol 1-phosphate + H2O <=> myo-Inositol + Orthophosphate (R01185, EC 3.1.3.25). Catalysed by myo-inositol-1(or 4)-monophosphatase: suhB.
* myo-Inositol <=> 2,4,6/3,5-Pentahydroxycyclohexanone. myo-Inositol + NAD+ <=> 2,4,6/3,5-Pentahydroxycyclohexanone + NADH + H+ (R01183, EC 1.1.1.18). Catalysed by myo-inositol 2-dehydrogenase / D-chiro-inositol 1-dehydrogenase: DJ40_1200.
* 2,4,6/3,5-Pentahydroxycyclohexanone <=> 3D-3,5/4-Trihydroxycyclohexane-1,2-dione. 2,4,6/3,5-Pentahydroxycyclohexanone <=> 3D-3,5/4-Trihydroxycyclohexane-1,2-dione + H2O (R02782, EC 4.2.1.44). Catalysed by inosose dehydratase: DJ40_1194.
* 3D-3,5/4-Trihydroxycyclohexane-1,2-dione <=> 5-Deoxy-D-glucuronate. 3D-3,5/4-Trihydroxycyclohexane-1,2-dione + H2O <=> 5-Deoxy-D-glucuronate (R08603, EC 3.7.1.22). Catalysed by 3D-(3,5/4)-trihydroxycyclohexane-1,2-dione acylhydrolase (decyclizing): DJ40_1201.
* 5-Deoxy-D-glucuronate <=> 2-Deoxy-5-keto-D-gluconic acid (R08503, EC 5.3.1.30). Catalysed by 5-deoxy-glucuronate isomerase: DJ40_1193.
* Menaquinone <=> Menaquinol. Menaquinone + H+ + NADH <=> Menaquinol + NAD+ (R02964, EC 1.6.5.2). Catalysed by NAD(P)H dehydrogenase (quinone): wrbA (DJ40_492); NAD(P)H dehydrogenase (quinone): DJ40_4142.
* 2-Polyprenyl-6-methoxyphenol <=> 2-Polyprenyl-6-methoxy-1,4-benzoquinone. 2-Polyprenyl-6-methoxyphenol + Oxygen <=> 2-Polyprenyl-6-methoxy-1,4-benzoquinone + H2O (R08773, EC 1.14.13.-). Catalysed by 2-octaprenyl-6-methoxyphenol hydroxylase: ubiH.
* 2-Polyprenyl-6-methoxy-1,4-benzoquinone <=> 2-Polyprenyl-3-methyl-6-methoxy-1,4-benzoquinone. 2-Polyprenyl-6-methoxy-1,4-benzoquinone + S-Adenosyl-L-methionine <=> 2-Polyprenyl-3-methyl-6-methoxy-1,4-benzoquinone + S-Adenosyl-L-homocysteine (R08774). Catalysed by demethylmenaquinone methyltransferase / 2-methoxy-6-polyprenyl-1,4-benzoquinol methylase: ubiE.
* 2-Polyprenyl-3-methyl-6-methoxy-1,4-benzoquinone <=> 2-Polyprenyl-3-methyl-5-hydroxy-6-methoxy-1,4-benzoquinone. 2-Polyprenyl-3-methyl-6-methoxy-1,4-benzoquinone + Reduced acceptor + Oxygen <=> 2-Polyprenyl-3-methyl-5-hydroxy-6-methoxy-1,4-benzoquinone + Acceptor + H2O (R08775, EC 1.14.13.-). Catalysed by 3-demethoxyubiquinol 3-hydroxylase: ubiF.
* Links Ubiquinol and Ubiquinone. 2 Ubiquinol + Oxygen + 4 H+ <=> 2 Ubiquinone + 2 H2O + 4 H+ (R11325, EC 7.1.1.7). Catalysed by cytochrome bd ubiquinol oxidase subunit I: cydA (DJ40_1096); cytochrome bd ubiquinol oxidase subunit II: cydB (DJ40_1095).
* Links Ubiquinol and Ubiquinone. 2 Ubiquinol + Oxygen + 8 H+ <=> 2 Ubiquinone + 2 H2O + 8 H+ (R11335, EC 7.1.1.3). Catalysed by cytochrome o ubiquinol oxidase subunit II: cyoA (DJ40_1406); cytochrome o ubiquinol oxidase subunit I: cyoB (DJ40_1407).
* meso-2,6-Diaminoheptanedioate <=> UDP-N-acetylmuramoyl-L-alanyl-gamma-D-glutamyl-meso-2,6-diaminopimelate. ATP + UDP-N-acetylmuramoyl-L-alanyl-D-glutamate + meso-2,6-Diaminoheptanedioate <=> ADP + Orthophosphate + UDP-N-acetylmuramoyl-L-alanyl-gamma-D-glutamyl-meso-2,6-diaminopimelate (R02788, EC 6.3.2.13). Catalysed by UDP-N-acetylmuramoyl-L-alanyl-D-glutamate--2,6-diaminopimelate ligase: murE (DJ40_1687).
* UDP-N-acetylmuramoyl-L-alanyl-gamma-D-glutamyl-meso-2,6-diaminopimelate <=> UDP-N-acetylmuramoyl-L-alanyl-D-glutamyl-6-carboxy-L-lysyl-D-alanyl-D-alanine. ATP + UDP-N-acetylmuramoyl-L-alanyl-gamma-D-glutamyl-meso-2,6-diaminopimelate + D-Alanyl-D-alanine <=> ADP + Orthophosphate + UDP-N-acetylmuramoyl-L-alanyl-D-glutamyl-6-carboxy-L-lysyl-D-alanyl-D-alanine (R04617, EC 6.3.2.10). Catalysed by UDP-N-acetylmuramoyl-tripeptide--D-alanyl-D-alanine ligase: murF (DJ40_1686).
* UDP-N-acetylmuramoyl-L-alanyl-D-glutamyl-6-carboxy-L-lysyl-D-alanyl-D-alanine <=> Undecaprenyl-diphospho-N-acetylmuramoyl-L-alanyl-D-glutamyl-meso-2,6-diaminopimeloyl-D-alanyl-D-alanine. UDP-N-acetylmuramoyl-L-alanyl-D-glutamyl-6-carboxy-L-lysyl-D-alanyl-D-alanine + di-trans,poly-cis-Undecaprenyl phosphate <=> UMP + Undecaprenyl-diphospho-N-acetylmuramoyl-L-alanyl-D-glutamyl-meso-2,6-diaminopimeloyl-D-alanyl-D-alanine (R05630, EC 2.7.8.13). Catalysed by phospho-N-acetylmuramoyl-pentapeptide-transferase: mraY (DJ40_1685).
* Undecaprenyl-diphospho-N-acetylmuramoyl-L-alanyl-D-glutamyl-meso-2,6-diaminopimeloyl-D-alanyl-D-alanine <=> Undecaprenyl-diphospho-N-acetylmuramoyl-(N-acetylglucosamine)-L-alanyl-D-glutamyl-meso-2,6-diaminopimeloyl-D-alanyl-D-alanine. Undecaprenyl-diphospho-N-acetylmuramoyl-L-alanyl-D-glutamyl-meso-2,6-diaminopimeloyl-D-alanyl-D-alanine + UDP-N-acetyl-alpha-D-glucosamine <=> Undecaprenyl-diphospho-N-acetylmuramoyl-(N-acetylglucosamine)-L-alanyl-D-glutamyl-meso-2,6-diaminopimeloyl-D-alanyl-D-alanine + UDP (R05032, EC 2.4.1.227). Catalysed by UDP-N-acetylglucosamine--N-acetylmuramyl-(pentapeptide) pyrophosphoryl-undecaprenol N-acetylglucosamine transferase: murG (DJ40_1682).
* UDP-glucose <=> D-Glucose 1-phosphate. UDP-glucose + H2O <=> UMP + D-Glucose 1-phosphate (R00287, EC 3.6.1.9). Catalysed by nucleoside triphosphate diphosphatase: mazG.
* Sucrose <=> D-Glucose + D-Fructose. Sucrose + H2O <=> D-Fructose + D-Glucose (R00801, EC 3.2.1.20). Catalysed by alpha-glucosidase: DJ40_1436, DJ40_3386.
* alpha,alpha'-Trehalose 6-phosphate <=> D-Glucose. H2O + alpha,alpha'-Trehalose 6-phosphate <=> D-Glucose + D-Glucose 6-phosphate (R00837, EC 3.2.1.93). Catalysed by trehalose-6-phosphate hydrolase: treC (DJ40_2881).
* Cellobiose <=> D-Glucose. Cellobiose + H2O <=> 2 D-Glucose (R00306, EC 3.2.1.21). Catalysed by beta-glucosidase: bglB, DJ40_2982.
* Cellodextrin <=> Cellobiose. Cellodextrin + (n-2) H2O <=> (n-2) D-Glucose + Cellobiose (R02887, EC 3.2.1.21). Catalysed by beta-glucosidase: bglB, DJ40_2982.
* beta-D-Glucoside <=> D-Glucose. beta-D-Glucoside + H2O <=> D-Glucose + ROH (R03527, EC 3.2.1.21). Catalysed by beta-glucosidase: bglB, DJ40_2982.
* 3-Dehydro-L-gulonate <=> 3-Dehydro-L-gulonate 6-phosphate. 3-Dehydro-L-gulonate + ATP <=> 3-Dehydro-L-gulonate 6-phosphate + ADP (R07127, EC 2.7.1.53). Catalysed by L-xylulokinase: lyx (DJ40_1576).
* L-Xylulose <=> L-Xylulose 5-phosphate. ATP + L-Xylulose <=> ADP + L-Xylulose 5-phosphate (R01901, EC 2.7.1.53). Catalysed by L-xylulokinase: lyx.
* L-Xylulose <=> L-Xylulose 1-phosphate. ATP + L-Xylulose <=> ADP + L-Xylulose 1-phosphate (R01902, EC 2.7.1.5). Catalysed by rhamnulokinase: rhaB (DJ40_2024).
* L-Xylulose 1-phosphate <=> Glycolaldehyde. L-Xylulose 1-phosphate <=> Glycerone phosphate + Glycolaldehyde (R01785, EC 4.1.2.19). Catalysed by rhamnulose-1-phosphate aldolase: rhaD (DJ40_2026).
* L-Arabinose <=> L-Ribulose (R01761, EC 5.3.1.4). Catalysed by L-arabinose isomerase: araA (DJ40_132).
* O-Succinyl-L-homoserine <=> 2-Oxobutanoate. O-Succinyl-L-homoserine + H2O <=> 2-Oxobutanoate + Succinate + Ammonia (R00999, EC 2.5.1.48). Catalysed by cystathionine gamma-synthase: metB.
* O-Succinyl-L-homoserine <=> L-Homocysteine. O-Succinyl-L-homoserine + Hydrogen sulfide <=> L-Homocysteine + Succinate (R01288, EC 2.5.1.48). Catalysed by cystathionine gamma-synthase: metB.
* 3-Hydroxyanthranilate <=> Cinnavalininate. 2 3-Hydroxyanthranilate + 4 Oxygen <=> Cinnavalininate + 2 Superoxide + 2 Hydrogen peroxide + 2 H+ (R02670, EC 1.11.1.21, 1.11.1.6). Catalysed by catalase: katA (DJ40_992); catalase-peroxidase: katG.
